Streptococcus pneumoniae TIGR4 (ModelSEED/ProjectNotebooks): Reactions with no subsystem (part 1 of 2)
Organism: Streptococcus pneumoniae TIGR4
260 reactions and 185 genes.

1. Salicin 6-phosphate glucohydrolase (rxn09992)
   Salicin-6P + H2O ⇌ D-glucose-6-phosphate + Saligenin  (cytosol)
   Genes: peg_287 or peg_2147 or peg_539

2. D-Glucose-6-phosphate ketol-isomerase (rxn00558), EC 5.3.1.9
   D-glucose-6-phosphate ⇌ D-fructose-6-phosphate  (cytosol)
   Genes: peg_1940

3. D-Mannose-6-phosphate ketol-isomerase (rxn00559), EC 5.3.1.8
   D-mannose-6-phosphate ⇌ D-fructose-6-phosphate  (cytosol)
   Genes: peg_682

4. D-Mannitol-1-phosphate:NAD+ 5-oxidoreductase (rxn00546), EC 1.1.1.17
   NAD + D-mannitol-1-phosphate ⇌ H+ + NADH + D-fructose-6-phosphate  (cytosol)
   Genes: peg_368

5. ATP:D-fructose 6-phosphotransferase (rxn00547), EC 2.7.1.1, 2.7.1.4
   D-Fructose + ATP ⇌ ADP + D-fructose-6-phosphate  (cytosol)
   Genes: peg_1605

6. Arbutin 6-phosphate glucohydrolase (rxn08025), EC 3.2.1.86
   Arbutin-6P + H2O ⇌ D-glucose-6-phosphate + Quinol  (cytosol)
   Genes: peg_287 or peg_2147 or peg_539

7. 6-Phospho-beta-D-glucosyl-(1,4)-D-gluxose glucohydrolase (rxn00608), EC 3.2.1.86
   H2O + cellobiose 6-phoshate ⇌ D-Glucose + D-glucose-6-phosphate  (cytosol)
   Genes: peg_287 or peg_2147 or peg_539

8. beta-glucosidase (rxn09979), EC 3.2.1.21
   H2O + beta-Methylglucoside ⇌ Methanol + D-Glucose  (cytosol)
   Genes: peg_250 or peg_1893

9. beta-glucosidase (methyl-alpha-D-glucoside) (rxn09978), EC 3.2.1.21
   H2O + alpha-Methyl-D-glucoside ⇌ Methanol + D-Glucose  (cytosol)
   Genes: peg_250 or peg_1893

10. Lactose galactohydrolase (rxn00816), EC 3.2.1.108, 3.2.1.23
   H2O + LACT ⇌ D-Glucose + Galactose  (cytosol)
   Genes: peg_602

11. Glycerophosphodiester phosphodiesterase (Glycerophosphoglycerol) (rxn08669), EC 3.1.4.46
   H2O + Glycerophosphoglycerol ⇌ Glycerol-3-phosphate + Glycerol  (cytosol)
   Genes: peg_2308

12. Phosphatidylglycerol synthase (n-C16:1) (rxn09112), EC 2.7.8.5
   Glycerol-3-phosphate + CDP-1,2-dihexadec-9-enoylglycerol ⇌ CMP + Phosphatidylglycerophosphate dihexadec-9-enoyl  (cytosol)
   Genes: peg_2077

13. Phosphatidylglycerol synthase (n-C16:0) (rxn09111), EC 2.7.8.5
   CDP-1,2-dihexadecanoylglycerol + Glycerol-3-phosphate ⇌ CMP + Phosphatidylglycerophosphate dihexadecanoyl  (cytosol)
   Genes: peg_2077

14. Phosphatidylglycerol synthase (n-C18:1) (rxn09114), EC 2.7.8.5
   Glycerol-3-phosphate + CDP-1,2-dioctadec-11-enoylglycerol ⇌ CMP + Phosphatidylglycerophosphate dioctadec-11-enoyl  (cytosol)
   Genes: peg_2077

15. Phosphatidylglycerol synthase (n-C18:0) (rxn09113), EC 2.7.8.5
   CDP-1,2-dioctadecanoylglycerol + Glycerol-3-phosphate ⇌ CMP + Phosphatidylglycerophosphate dioctadecanoyl  (cytosol)
   Genes: peg_2077

16. phosphatidylglycerol phosphate phosphatase (n-C18:0) (rxn09106), EC 3.1.3.27
   H2O + Phosphatidylglycerophosphate dioctadecanoyl → H+ + Phosphatidylglycerol dioctadecanoyl + Phosphate  (cytosol)
   Genes: GAP

17. stearoyl-cardiolipin synthase (rxn10336)
   2 Phosphatidylglycerol dioctadecanoyl ⇌ Glycerol + Stearoylcardiolipin (B. subtilis)  (cytosol)
   Genes: peg_2302

18. isohexadecanoyl-cardiolipin synthase (rxn10342)
   2 Diisohexadecanoylphosphatidylglycerol ⇌ Isohexadecanoylcardiolipin (B. subtilis) + Glycerol  (cytosol)
   Genes: peg_2302

19. anteisopentadecanoyl-cardiolipin synthase (rxn10341)
   2 Dianteisopentadecanoylphosphatidylglycerol ⇌ Glycerol + Anteisopentadecanoylcardiolipin (B. subtilis)  (cytosol)
   Genes: peg_2302

20. isopentadecanoyl-cardiolipin synthase (rxn10340)
   2 Diisopentadecanoylphosphatidylglycerol ⇌ Isopentadecanoylcardiolipin (B. subtilis) + Glycerol  (cytosol)
   Genes: peg_2302

21. myristoyl-cardiolipin synthase (rxn10335)
   2 Phosphatidylglycerol ditetradecanoyl ⇌ Myristoylcardiolipin (B. subtilis) + Glycerol  (cytosol)
   Genes: peg_2302

22. palmitoyl-cardiolipin synthase (rxn10334)
   2 Phosphatidylglycerol dihexadecanoyl ⇌ Glycerol + Palmitoylcardiolipin (B. subtilis)  (cytosol)
   Genes: peg_2302

23. isotetradecanoyl-cardiolipin synthase (rxn10339)
   2 Diisotetradecanoylphosphatidylglycerol ⇌ Glycerol + Isotetradecanoylcardiolipin (B. subtilis)  (cytosol)
   Genes: peg_2302

24. anteisoheptadecanoyl-cardiolipin synthase (rxn10338)
   2 Dianteisoheptadecanoylphosphatidylglycerol ⇌ Anteisoheptadecanoylcardiolipin (B. subtilis) + Glycerol  (cytosol)
   Genes: peg_2302

25. isoheptadecanoyl-cardiolipin synthase (rxn10337)
   2 Diisoheptadecanoylphosphatidylglycerol ⇌ Glycerol + Isoheptadecanoylcardiolipin (B. subtilis)  (cytosol)
   Genes: peg_2302

26. Biomass (bio00075)
   2.08988e-06 Isoheptadecanoyllipoteichoic acid (n=24), linked, D-alanine substituted + 4.57875e-05 fe3 + 6.41026e-05 Ca2+ + 1.66889e-05 Dianteisoheptadecanoylphosphatidylglycerol + 1.60875e-05 Phosphatidylglycerol dioctadecanoyl + 2.08063e-06 Stearoyllipoteichoic acid (n=24), linked, D-alanine substituted + 2.08988e-06 Anteisoheptadecanoyllipoteichoic acid (n=24), linked, D-alanine substituted + 3.87327e-06 NAD + 6.6387e-06 Peptidoglycan polymer (n subunits) + 8.89047e-06 Isoheptadecanoylcardiolipin (B. subtilis) + 1.38621e-06 Stearoyllipoteichoic acid (n=24), linked, N-acetyl-D-glucosamine + 2.8654e-06 Anteisoheptadecanoyllipoteichoic acid (n=24), linked, unsubstituted + 0.025 DNA + 7.96305e-06 CMP + 40 H2O + 3.94477e-05 Zn2+ + 5.78804e-06 Tetrahydrofolate + 6.42632e-06 S-Adenosyl-L-methionine + 8.40653e-07 glycerol teichoic acid (n=45), linked, glucose substituted + 5.34188e-06 CTP + 3.58115e-06 Menaquinone 8 + 7.4107e-06 AMP + 1.39031e-06 Isoheptadecanoyllipoteichoic acid (n=24), linked, N-acetyl-D-glucosamine + 40 ATP + 1.04232e-05 Pyridoxal phosphate + 1.55164e-06 Anteisoheptadecanoyllipoteichoic acid (n=24), linked, glucose substituted + 9.86497e-07 tcam + 8.54993e-06 Stearoylcardiolipin (B. subtilis) + 0.05 mRNA + 3.65257e-06 2-Demethylmenaquinone 8 + 6.81942e-06 Riboflavin + 5.81429e-06 GDP + 4.07e-05 Cu2+ + 1.55164e-06 Isoheptadecanoyllipoteichoic acid (n=24), linked, glucose substituted + 6.06171e-06 TPP + 0.000106838 Mg + 0.5 Protein + 5.61073e-06 5-Methyltetrahydrofolate + 3.53182e-06 Ubiquinone-8 + 2.67094e-05 Sulfate + 1.13852e-06 glycerol teichoic acid (n=45), linked, D-ala substituted + 1.7325e-05 Spermidine + 7.32601e-05 Cl- + 2.8654e-06 Isoheptadecanoyllipoteichoic acid (n=24), linked, unsubstituted + 6.39427e-06 CDP + 1.54653e-06 Stearoyllipoteichoic acid (n=24), linked, glucose substituted + 1.57353e-06 glycerol teichoic acid (n=45), linked, unsubstituted + 3.46033e-06 NADP + 6.57462e-05 K+ + 1.66889e-05 Diisoheptadecanoylphosphatidylglycerol + 3.27472e-06 FAD + 5.44395e-06 10-Formyltetrahydrofolate + 4.34594e-05 Co2+ + 4.57875e-05 Fe2+ + 1.39031e-06 Anteisoheptadecanoyllipoteichoic acid (n=24), linked, N-acetyl-D-glucosamine + 4.662e-05 Mn2+ + 8.89047e-06 Anteisoheptadecanoylcardiolipin (B. subtilis) + 3.35616e-06 CoA + 2.84803e-06 Stearoyllipoteichoic acid (n=24), linked, unsubstituted + 1.45688e-05 PPi + 4.93097e-06 GTP + 7.18236e-06 ACP + 7.08316e-06 GMP + 1.42401e-05 Bactoprenyl diphosphate → 40 H+ + 7.18236e-06 apo-ACP + 40 ADP + 1.01914e-05 Peptidoglycan polymer (n-1 subunits) + Biomass + 40 Phosphate  (cytosol)
   Genes: BOF

27. Peptidoglycan subunit synthesis (rxn10199)
   Peptidoglycan polymer (n-1 subunits) + Undecaprenyl-diphospho-N-acetylmuramoyl--N-acetylglucosamine-L-ala-D-glu-meso-2-6-diaminopimeloyl-D-ala-D-ala ⇌ Peptidoglycan polymer (n subunits) + Bactoprenyl diphosphate  (cytosol)
   Genes: peg_343 or peg_1884 or peg_1965

28. Teichoic acid (D-alanine substituted) export (rxn10196), EC 3.6.3.40
   Prenol-45n teichoic acid-alanine substituted + Peptidoglycan polymer (n-1 subunits) ⇌ Undecaprenylphosphate + glycerol teichoic acid (n=45), linked, D-ala substituted  (cytosol)
   Genes: INITIAL

29. Teichoic acid (glucose substituted) export (rxn10195), EC 3.6.3.40
   Prenol-45n teichoic acid-glucose substituted + Peptidoglycan polymer (n-1 subunits) ⇌ glycerol teichoic acid (n=45), linked, glucose substituted + Undecaprenylphosphate  (cytosol)
   Genes: INITIAL

30. Teichoic acid (unsubstituted) export (rxn10194), EC 3.6.3.40
   Prenol-45n teichoic acid + Peptidoglycan polymer (n-1 subunits) ⇌ glycerol teichoic acid (n=45), linked, unsubstituted + Undecaprenylphosphate  (cytosol)
   Genes: INITIAL

31. Phosphatidylglycerol synthase (n-C14:0) (rxn09109), EC 2.7.8.5
   Glycerol-3-phosphate + CDP-1,2-ditetradecanoylglycerol ⇌ CMP + Phosphatidylglycerophosphate ditetradecanoyl  (cytosol)
   Genes: peg_2077

32. Phosphatidylglycerol synthase (n-C12:0) (rxn09108), EC 2.7.8.5
   Glycerol-3-phosphate + CDP-1,2-didodecanoylglycerol ⇌ CMP + Phosphatidylglycerophosphate didodecanoyl  (cytosol)
   Genes: peg_2077

33. Phosphatidylglycerol synthase (n-C14:1) (rxn09110), EC 2.7.8.5
   Glycerol-3-phosphate + CDP-1,2-ditetradec-7-enoylglycerol ⇌ CMP + Phosphatidylglycerophosphate ditetradec-7-enoyl  (cytosol)
   Genes: peg_2077

34. glycerol-3-phosphate acyltransferase (C18:0) (rxn08551), EC 2.3.1.15
   Glycerol-3-phosphate + Octadecanoyl-ACP → 1-octadecanoyl-sn-glycerol 3-phosphate + ACP  (cytosol)
   Genes: peg_34 and peg_787

35. 2-methylbutanoyl-CoA:[acyl-carrier-protein] transferase (rxn05358), EC 2.3.1.0
   2-Methylbutyryl-CoA + ACP ⇌ 2-methylbutyryl-ACP + CoA  (cytosol)
   Genes: peg_390

36. 4-methyl-3-oxo-hexanoyl-ACP:malonyl-[acyl-carrier-protein] C-acyltransferase (decarboxylating) (rxn05359), EC 2.3.1.0
   H+ + 2-methylbutyryl-ACP + Malonyl-acyl-carrierprotein- → 4-methyl-3-oxo-hexanoyl-ACP + CO2 + ACP  (cytosol)
   Genes: peg_387 and peg_392

37. 3-methylbutanoyl-CoA:[acyl-carrier-protein] transferase (rxn05383), EC 2.3.1.0
   Isovaleryl-CoA + ACP ⇌ isovaleryl-ACP + CoA  (cytosol)
   Genes: peg_390

38. 3-methylbutanoyl-ACP:malonyl-[acyl-carrier-protein] C-acyltransferase (decarboxylating) (rxn05384), EC 2.3.1.0
   H+ + isovaleryl-ACP + Malonyl-acyl-carrierprotein- → CO2 + 5-methyl-3-oxo-hexanoyl-ACP + ACP  (cytosol)
   Genes: peg_387 and peg_392

39. 14-methyl-hexa-decanoyl-ACP:[acyl-carrier-protein] transferase (rxn05452), EC 2.3.1.0
   14-methyl-hexa-decanoyl-ACP + CoA ⇌ fa12coa + ACP  (cytosol)
   Genes: peg_390

40. anteisoheptadecanoyl-1-acylglycerol-3-phosphate O-acyltransferase (rxn10215), EC 2.3.1.51
   fa12coa + 1-anteisoheptadecanoyl-sn-glycerol 3-phosphate → CoA + 1,2-dianteisoheptadecanoyl-sn-glycerol 3-phosphate  (cytosol)
   Genes: peg_1511

41. anteisoheptadecanoyl-phosphatidate cytidylyltransferase (rxn10221), EC 2.7.7.41
   CTP + 1,2-dianteisoheptadecanoyl-sn-glycerol 3-phosphate ⇌ PPi + CDP-1,2-dianteisoheptadecanoylglycerol  (cytosol)
   Genes: peg_247

42. anteisoheptadecanoyl-CDPdiacylglycerol:sn-glycerol-3-phosphate 3-phosphatidyltransferase (rxn10260), EC 2.7.8.5
   Glycerol-3-phosphate + CDP-1,2-dianteisoheptadecanoylglycerol ⇌ CMP + Dianteisoheptadecanoylphosphatidylglycerophosphate  (cytosol)
   Genes: peg_2077

43. anteisoheptadecanoyl-Phosphatidylglycerophosphate phosphohydrolase (rxn10266), EC 3.1.3.27
   Dianteisoheptadecanoylphosphatidylglycerophosphate + H2O → H+ + Dianteisoheptadecanoylphosphatidylglycerol + Phosphate  (cytosol)
   Genes: INITIAL

44. anteisoheptadecanoyl-Diacylglycerol kinase (rxn10254), EC 2.7.1.107
   1,2-Dianteisoheptadecanoyl-sn-glycerol + ATP ⇌ ADP + 1,2-dianteisoheptadecanoyl-sn-glycerol 3-phosphate  (cytosol)
   Genes: peg_896

45. anteisoheptadecanoyl-glycerol-3-phosphate O-acyltransferase (rxn10206), EC 2.3.1.15
   fa12coa + Glycerol-3-phosphate → CoA + 1-anteisoheptadecanoyl-sn-glycerol 3-phosphate  (cytosol)
   Genes: peg_34 and peg_787

46. 13-methyl-tetra-decanoyl-ACP:[acyl-carrier-protein] transferase (rxn05453), EC 2.3.1.0
   13-methyl-tetra-decanoyl-ACP + CoA ⇌ fa3coa + ACP  (cytosol)
   Genes: peg_390

47. isopentadecanoyl-1-acylglycerol-3-phosphate O-acyltransferase (rxn10217), EC 2.3.1.51
   fa3coa + 1-isopentadecanoyl-sn-glycerol 3-phosphate → 1,2-diisopentadecanoyl-sn-glycerol 3-phosphate + CoA  (cytosol)
   Genes: peg_1511

48. isopentadecanoyl-phosphatidate cytidylyltransferase (rxn10223), EC 2.7.7.41
   1,2-diisopentadecanoyl-sn-glycerol 3-phosphate + CTP ⇌ CDP-1,2-diisopentadecanoylglycerol + PPi  (cytosol)
   Genes: peg_247

49. isopentadecanoyl-CDPdiacylglycerol:sn-glycerol-3-phosphate 3-phosphatidyltransferase (rxn10262), EC 2.7.8.5
   CDP-1,2-diisopentadecanoylglycerol + Glycerol-3-phosphate ⇌ CMP + Diisopentadecanoylphosphatidylglycerophosphate  (cytosol)
   Genes: peg_2077

50. isopentadecanoyl-Diacylglycerol kinase (rxn10256), EC 2.7.1.107
   1,2-Diisopentadecanoyl-sn-glycerol + ATP ⇌ ADP + 1,2-diisopentadecanoyl-sn-glycerol 3-phosphate  (cytosol)
   Genes: peg_896

51. isopentadecanoyl-glycerol-3-phosphate O-acyltransferase (rxn10208), EC 2.3.1.15
   Glycerol-3-phosphate + fa3coa → CoA + 1-isopentadecanoyl-sn-glycerol 3-phosphate  (cytosol)
   Genes: peg_34 and peg_787

52. 15-methyl-hexa-decanoyl-ACP:[acyl-carrier-protein] transferase (rxn05454), EC 2.3.1.0
   15-methyl-hexa-decanoyl-ACP + CoA ⇌ fa11coa + ACP  (cytosol)
   Genes: peg_390

53. isoheptadecanoyl-1-acylglycerol-3-phosphate O-acyltransferase (rxn10214), EC 2.3.1.51
   fa11coa + 1-isoheptadecanoyl-sn-glycerol 3-phosphate → 1,2-diisoheptadecanoyl-sn-glycerol 3-phosphate + CoA  (cytosol)
   Genes: peg_1511

54. isoheptadecanoyl-phosphatidate cytidylyltransferase (rxn10220), EC 2.7.7.41
   1,2-diisoheptadecanoyl-sn-glycerol 3-phosphate + CTP ⇌ PPi + CDP-1,2-diisoheptadecanoylglycerol  (cytosol)
   Genes: peg_247

55. isoheptadecanoyl-CDPdiacylglycerol:sn-glycerol-3-phosphate 3-phosphatidyltransferase (rxn10259), EC 2.7.8.5
   Glycerol-3-phosphate + CDP-1,2-diisoheptadecanoylglycerol ⇌ CMP + Diisoheptadecanoylphosphatidylglycerophosphate  (cytosol)
   Genes: peg_2077

56. isoheptadecanoyl-Phosphatidylglycerophosphate phosphohydrolase (rxn10265), EC 3.1.3.27
   H2O + Diisoheptadecanoylphosphatidylglycerophosphate → H+ + Diisoheptadecanoylphosphatidylglycerol + Phosphate  (cytosol)
   Genes: INITIAL

57. isoheptadecanoyl-Diacylglycerol kinase (rxn10253), EC 2.7.1.107
   1,2-Diisoheptadecanoyl-sn-glycerol + ATP ⇌ 1,2-diisoheptadecanoyl-sn-glycerol 3-phosphate + ADP  (cytosol)
   Genes: peg_896

58. isoheptadecanoyl-glycerol-3-phosphate O-acyltransferase (rxn10205), EC 2.3.1.15
   Glycerol-3-phosphate + fa11coa → CoA + 1-isoheptadecanoyl-sn-glycerol 3-phosphate  (cytosol)
   Genes: peg_34 and peg_787

59. 12-methyl-tridecanoyl-ACP:[acyl-carrier-protein] transferase (rxn05455), EC 2.3.1.0
   12-methyl-tridecanoyl-ACP + CoA ⇌ fa1coa + ACP  (cytosol)
   Genes: peg_390

60. isotetradecanoyl-1-acylglycerol-3-phosphate O-acyltransferase (rxn10216), EC 2.3.1.51
   fa1coa + 1-isotetradecanoyl-sn-glycerol 3-phosphate → 1,2-diisotetradecanoyl-sn-glycerol 3-phosphate + CoA  (cytosol)
   Genes: peg_1511

61. isotetradecanoyl-phosphatidate cytidylyltransferase (rxn10222), EC 2.7.7.41
   1,2-diisotetradecanoyl-sn-glycerol 3-phosphate + CTP ⇌ CDP-1,2-diisotetradecanoylglycerol + PPi  (cytosol)
   Genes: peg_247

62. isotetradecanoyl-CDPdiacylglycerol:sn-glycerol-3-phosphate 3-phosphatidyltransferase (rxn10261), EC 2.7.8.5
   Glycerol-3-phosphate + CDP-1,2-diisotetradecanoylglycerol ⇌ CMP + Diisotetradecanoylphosphatidylglycerophosphate  (cytosol)
   Genes: peg_2077

63. isotetradecanoyl-Diacylglycerol kinase (rxn10255), EC 2.7.1.107
   1,2-Diisotetradecanoyl-sn-glycerol + ATP ⇌ ADP + 1,2-diisotetradecanoyl-sn-glycerol 3-phosphate  (cytosol)
   Genes: peg_896

64. isotetradecanoyl-glycerol-3-phosphate O-acyltransferase (rxn10207), EC 2.3.1.15
   fa1coa + Glycerol-3-phosphate → 1-isotetradecanoyl-sn-glycerol 3-phosphate + CoA  (cytosol)
   Genes: peg_34 and peg_787

65. 12-methyl-tetra-decanoyl-ACP:[acyl-carrier-protein] transferase (rxn05451), EC 2.3.1.0
   12-methyl-tetra-decanoyl-ACP + CoA ⇌ ACP + fa4coa  (cytosol)
   Genes: peg_390

66. anteisopentadecanoyl-1-acylglycerol-3-phosphate O-acyltransferase (rxn10218), EC 2.3.1.51
   1-anteisopentadecanoyl-sn-glycerol 3-phosphate + fa4coa → CoA + 1,2-dianteisopentadecanoyl-sn-glycerol 3-phosphate  (cytosol)
   Genes: peg_1511

67. anteisopentadecanoyl-phosphatidate cytidylyltransferase (rxn10224), EC 2.7.7.41
   CTP + 1,2-dianteisopentadecanoyl-sn-glycerol 3-phosphate ⇌ PPi + CDP-1,2-dianteisopentadecanoylglycerol  (cytosol)
   Genes: peg_247

68. anteisopentadecanoyl-CDPdiacylglycerol:sn-glycerol-3-phosphate 3-phosphatidyltransferase (rxn10263), EC 2.7.8.5
   Glycerol-3-phosphate + CDP-1,2-dianteisopentadecanoylglycerol ⇌ CMP + Dianteisopentadecanoylphosphatidylglycerophosphate  (cytosol)
   Genes: peg_2077

69. anteisopentadecanoyl-Diacylglycerol kinase (rxn10257), EC 2.7.1.107
   1,2-Dianteisopentadecanoyl-sn-glycerol + ATP ⇌ ADP + 1,2-dianteisopentadecanoyl-sn-glycerol 3-phosphate  (cytosol)
   Genes: peg_896

70. anteisopentadecanoyl-glycerol-3-phosphate O-acyltransferase (rxn10209), EC 2.3.1.15
   Glycerol-3-phosphate + fa4coa → CoA + 1-anteisopentadecanoyl-sn-glycerol 3-phosphate  (cytosol)
   Genes: peg_34 and peg_787

71. 14-methyl-pentadecanoyl-ACP:[acyl-carrier-protein] transferase (rxn05456), EC 2.3.1.0
   14-methyl-pentadecanoyl-ACP + CoA ⇌ fa6coa + ACP  (cytosol)
   Genes: peg_390

72. isohexadecanoyl-glycerol-3-phosphate O-acyltransferase (rxn10210), EC 2.3.1.15
   Glycerol-3-phosphate + fa6coa → 1-isohexadecanoyl-sn-glycerol 3-phosphate + CoA  (cytosol)
   Genes: peg_34 and peg_787

73. isohexadecanoyl-1-acylglycerol-3-phosphate O-acyltransferase (rxn10219), EC 2.3.1.51
   1-isohexadecanoyl-sn-glycerol 3-phosphate + fa6coa → 1,2-diisohexadecanoyl-sn-glycerol 3-phosphate + CoA  (cytosol)
   Genes: peg_1511

74. isohexadecanoyl-phosphatidate cytidylyltransferase (rxn10225), EC 2.7.7.41
   1,2-diisohexadecanoyl-sn-glycerol 3-phosphate + CTP ⇌ PPi + CDP-1,2-diisohexadecanoylglycerol  (cytosol)
   Genes: peg_247

75. isohexadecanoyl-CDPdiacylglycerol:sn-glycerol-3-phosphate 3-phosphatidyltransferase (rxn10264), EC 2.7.8.5
   Glycerol-3-phosphate + CDP-1,2-diisohexadecanoylglycerol ⇌ CMP + Diisohexadecanoylphosphatidylglycerophosphate  (cytosol)
   Genes: peg_2077

76. isohexadecanoyl-Diacylglycerol kinase (rxn10258), EC 2.7.1.107
   1,2-Diisohexadecanoyl-sn-glycerol + ATP ⇌ 1,2-diisohexadecanoyl-sn-glycerol 3-phosphate + ADP  (cytosol)
   Genes: peg_896

77. tetradecanoyl-ACP:[acyl-carrier-protein] transferase (rxn05457)
   CoA + Myristoyl-ACP ⇌ Myristoyl-CoA + ACP  (cytosol)
   Genes: peg_390

78. myristoyl-1-acylglycerol-3-phosphate O-acyltransferase (rxn10212), EC 2.3.1.51
   1-tetradecanoyl-sn-glycerol 3-phosphate + Myristoyl-CoA → CoA + 1,2-ditetradecanoyl-sn-glycerol 3-phosphate  (cytosol)
   Genes: peg_1511

79. diacylglycerol kinase (n-C14:0) (rxn08295), EC 2.7.1.107
   1,2-Diacyl-sn-glycerol ditetradecanoyl + ATP ⇌ ADP + 1,2-ditetradecanoyl-sn-glycerol 3-phosphate  (cytosol)
   Genes: peg_896

80. CDP-diacylglycerol synthetase (n-C14:0) (rxn08307), EC 2.7.7.41
   1,2-ditetradecanoyl-sn-glycerol 3-phosphate + CTP ⇌ PPi + CDP-1,2-ditetradecanoylglycerol  (cytosol)
   Genes: peg_247

81. myristoyl-glycerol-3-phosphate O-acyltransferase (rxn10203), EC 2.3.1.15
   Glycerol-3-phosphate + Myristoyl-CoA → 1-tetradecanoyl-sn-glycerol 3-phosphate + CoA  (cytosol)
   Genes: peg_34 and peg_787

82. 1-tetradecanoyl-sn-glycerol 3-phosphate O-acyltransferase (n-C14:0) (rxn08084), EC 2.3.1.51
   1-tetradecanoyl-sn-glycerol 3-phosphate + Myristoyl-ACP → 1,2-ditetradecanoyl-sn-glycerol 3-phosphate + ACP  (cytosol)
   Genes: peg_1511

83. stearyl-ACP:[acyl-carrier-protein] transferase (rxn05459), EC 2.3.1.3
   Octodecanoyl-ACP + CoA ⇌ strcoa + ACP  (cytosol)
   Genes: peg_390

84. stearoyl-1-acylglycerol-3-phosphate O-acyltransferase (rxn10213), EC 2.3.1.51
   strcoa + 1-octadecanoyl-sn-glycerol 3-phosphate → CoA + 1,2-dioctadecanoyl-sn-glycerol 3-phosphate  (cytosol)
   Genes: peg_1511

85. diacylglycerol kinase (n-C18:0) (rxn08299), EC 2.7.1.107
   1,2-Diacyl-sn-glycerol dioctadecanoyl + ATP ⇌ ADP + 1,2-dioctadecanoyl-sn-glycerol 3-phosphate  (cytosol)
   Genes: peg_896

86. CDP-diacylglycerol synthetase (n-C18:0) (rxn08311), EC 2.7.7.41
   1,2-dioctadecanoyl-sn-glycerol 3-phosphate + CTP ⇌ CDP-1,2-dioctadecanoylglycerol + PPi  (cytosol)
   Genes: peg_247

87. 2-methylpropionyl-CoA:[acyl-carrier-protein] transferase (rxn05408), EC 2.3.1.0
   Isobutyryl-CoA + ACP ⇌ CoA + isobutyryl-ACP  (cytosol)
   Genes: peg_390

88. 2-methylpropionyl-ACP:malonyl-[acyl-carrier-protein] C-acyltransferase (decarboxylating) (rxn05409), EC 2.3.1.0
   H+ + Malonyl-acyl-carrierprotein- + isobutyryl-ACP → 4-methyl-3-oxo-pentanoyl-ACP + CO2 + ACP  (cytosol)
   Genes: peg_387 and peg_392

89. 4-methyl-3-oxo-pentanoyl-ACP:NADP+ oxidoreductase (rxn05410), EC 1.1.1.0
   H+ + 4-methyl-3-oxo-pentanoyl-ACP + NADPH ⇌ 4-methyl-3-hydroxy-pentanoyl-ACP + NADP  (cytosol)
   Genes: peg_391

90. 4-methyl-3-hydroxy-pentanoyl-ACP hydro-lyase (rxn05411), EC 4.2.1.0
   4-methyl-3-hydroxy-pentanoyl-ACP ⇌ 4-methyl-trans-pent-2-enoyl-ACP + H2O  (cytosol)
   Genes: peg_394

91. 5-methyl-3-oxo-hexanoyl-ACP:NADP+ oxidoreductase (rxn05385), EC 1.1.1.0
   H+ + 5-methyl-3-oxo-hexanoyl-ACP + NADPH ⇌ 5-methyl-3-hydroxy-hexanoyl-ACP + NADP  (cytosol)
   Genes: peg_391

92. 5-methyl-3-hydroxy-hexanoyl-ACP hydro-lyase (rxn05386), EC 4.2.1.0
   5-methyl-3-hydroxy-hexanoyl-ACP ⇌ H2O + 5-methyl-trans-hex-2-enoyl-ACP  (cytosol)
   Genes: peg_394

93. 5-methyl-trans-hex-2-enoyl-ACP:NADP+ oxidoreductase (A-specific) (rxn05387), EC 1.3.1.0
   H+ + NADPH + 5-methyl-trans-hex-2-enoyl-ACP → 5-methyl-hexanoyl-ACP + NADP  (cytosol)
   Genes: GAP

94. 5-methyl-hexanoyl-ACP:malonyl-[acyl-carrier-protein] C-acyltransferase (decarboxylating) (rxn05388), EC 2.3.1.0
   H+ + Malonyl-acyl-carrierprotein- + 5-methyl-hexanoyl-ACP → CO2 + 7-methyl-3-oxo-octanoyl-ACP + ACP  (cytosol)
   Genes: peg_387 and peg_392

95. 7-methyl-3-oxo-octanoyl-ACP:NADP+ oxidoreductase (rxn05389), EC 1.1.1.0
   H+ + 7-methyl-3-oxo-octanoyl-ACP + NADPH ⇌ 7-methyl-3-hydroxy-octanoyl-ACP + NADP  (cytosol)
   Genes: peg_391

96. 7-methyl-3-hydroxy-octanoyl-ACP hydro-lyase (rxn05390), EC 4.2.1.0
   7-methyl-3-hydroxy-octanoyl-ACP ⇌ H2O + 7-methyl-trans-oct-2-enoyl-ACP  (cytosol)
   Genes: peg_394

97. 7-methyl-trans-oct-2-enoyl-ACP:NADP+ oxidoreductase (A-specific) (rxn05391), EC 1.3.1.0
   H+ + 7-methyl-trans-oct-2-enoyl-ACP + NADPH → NADP + 7-methyl-octanoyl-ACP  (cytosol)
   Genes: GAP

98. 7-methyl-octanoyl-ACP:malonyl-[acyl-carrier-protein] C-acyltransferase (decarboxylating) (rxn05392), EC 2.3.1.0
   H+ + Malonyl-acyl-carrierprotein- + 7-methyl-octanoyl-ACP → CO2 + 9-methyl-3-oxo-decanoyl-ACP + ACP  (cytosol)
   Genes: peg_387 and peg_392

99. 9-methyl-3-oxo-decanoyl-ACP:NADP+ oxidoreductase (rxn05393), EC 1.1.1.0
   H+ + 9-methyl-3-oxo-decanoyl-ACP + NADPH ⇌ NADP + 9-methyl-3-hydroxy-decanoyl-ACP  (cytosol)
   Genes: peg_391

100. 9-methyl-3-hydroxy-decanoyl-ACP hydro-lyase (rxn05394), EC 4.2.1.0
   9-methyl-3-hydroxy-decanoyl-ACP ⇌ 9-methyl-trans-dec-2-enoyl-ACP + H2O  (cytosol)
   Genes: peg_394

101. 9-methyl-trans-dec-2-enoyl-ACP:NADP+ oxidoreductase (A-specific) (rxn05395), EC 1.3.1.0
   H+ + 9-methyl-trans-dec-2-enoyl-ACP + NADPH → 9-methyl-decanoyl-ACP + NADP  (cytosol)
   Genes: GAP

102. 9-methyl-decanoyl-ACP:malonyl-[acyl-carrier-protein] C-acyltransferase (decarboxylating) (rxn05396), EC 2.3.1.0
   H+ + Malonyl-acyl-carrierprotein- + 9-methyl-decanoyl-ACP → CO2 + ACP + 11-methyl-3-oxo-dodecanoyl-ACP  (cytosol)
   Genes: peg_387 and peg_392

103. 11-methyl-3-oxo-dodecanoyl-ACP:NADP+ oxidoreductase (rxn05397), EC 1.1.1.0
   H+ + 11-methyl-3-oxo-dodecanoyl-ACP + NADPH ⇌ 11-methyl-3-hydroxy-dodecanoyl-ACP + NADP  (cytosol)
   Genes: peg_391

104. 11-methyl-3-hydroxy-dodecanoyl-ACP hydro-lyase (rxn05398), EC 4.2.1.0
   11-methyl-3-hydroxy-dodecanoyl-ACP ⇌ H2O + 11-methyl-trans-dodec-2-enoyl-ACP  (cytosol)
   Genes: peg_394

105. 11-methyl-trans-dodec-2-enoyl-ACP:NADP+ oxidoreductase (A-specific) (rxn05399), EC 1.3.1.0
   H+ + 11-methyl-trans-dodec-2-enoyl-ACP + NADPH → 11-methyl-dodecanoyl-ACP + NADP  (cytosol)
   Genes: GAP

106. 11-methyl-dodecanoyl-ACP:malonyl-[acyl-carrier-protein] C-acyltransferase (decarboxylating) (rxn05400), EC 2.3.1.0
   H+ + Malonyl-acyl-carrierprotein- + 11-methyl-dodecanoyl-ACP → 13-methyl-3-oxo-tetra-decanoyl-ACP + CO2 + ACP  (cytosol)
   Genes: peg_387 and peg_392

107. 13-methyl-3-oxo-tetra-decanoyl-ACP:NADP+ oxidoreductase (rxn05401), EC 1.1.1.0
   H+ + 13-methyl-3-oxo-tetra-decanoyl-ACP + NADPH ⇌ 13-methyl-3-hydroxy-tetra-decanoyl-ACP + NADP  (cytosol)
   Genes: peg_391

108. 13-methyl-3-hydroxy-tetra-decanoyl-ACP hydro-lyase (rxn05402), EC 4.2.1.0
   13-methyl-3-hydroxy-tetra-decanoyl-ACP ⇌ H2O + 13-methyl-trans-tetra-dec-2-enoyl-ACP  (cytosol)
   Genes: peg_394

109. 13-methyl-trans-tetra-dec-2-enoyl-ACP:NADP+ oxidoreductase (A-specific) (rxn05403), EC 1.3.1.0
   H+ + 13-methyl-trans-tetra-dec-2-enoyl-ACP + NADPH → 13-methyl-tetra-decanoyl-ACP + NADP  (cytosol)
   Genes: GAP

110. 13-methyl-tetra-decanoyl-ACP:malonyl-[acyl-carrier-protein] C-acyltransferase (decarboxylating) (rxn05404), EC 2.3.1.0
   H+ + 13-methyl-tetra-decanoyl-ACP + Malonyl-acyl-carrierprotein- → 15-methyl-3-oxo-hexa-decanoyl-ACP + CO2 + ACP  (cytosol)
   Genes: peg_387 and peg_392

111. 15-methyl-3-oxo-hexa-decanoyl-ACP:NADP+ oxidoreductase (rxn05405), EC 1.1.1.0
   H+ + 15-methyl-3-oxo-hexa-decanoyl-ACP + NADPH ⇌ 15-methyl-3-hydroxy-hexa-decanoyl-ACP + NADP  (cytosol)
   Genes: peg_391

112. 15-methyl-3-hydroxy-hexa-decanoyl-ACP hydro-lyase (rxn05406), EC 4.2.1.0
   15-methyl-3-hydroxy-hexa-decanoyl-ACP ⇌ H2O + 15-methyl-trans-hexa-dec-2-enoyl-ACP  (cytosol)
   Genes: peg_394

113. 15-methyl-trans-hexa-dec-2-enoyl-ACP:NADP+ oxidoreductase (A-specific) (rxn05407), EC 1.3.1.0
   H+ + 15-methyl-trans-hexa-dec-2-enoyl-ACP + NADPH → 15-methyl-hexa-decanoyl-ACP + NADP  (cytosol)
   Genes: GAP

114. 4-methyl-3-oxo-hexanoyl-ACP:NADP+ oxidoreductase (rxn05360), EC 1.1.1.0
   H+ + 4-methyl-3-oxo-hexanoyl-ACP + NADPH ⇌ NADP + 4-methyl-3-hydroxy-hexanoyl-ACP  (cytosol)
   Genes: peg_391

115. 4-methyl-3-hydroxy-hexanoyl-ACP hydro-lyase (rxn05361), EC 4.2.1.0
   4-methyl-3-hydroxy-hexanoyl-ACP ⇌ 4-methyl-trans-hex-2-enoyl-ACP + H2O  (cytosol)
   Genes: peg_394

116. 4-methyl-trans-hex-2-enoyl-ACP:NAD+ oxidoreductase (A-specific) (rxn05433), EC 1.3.1.0
   H+ + 4-methyl-trans-hex-2-enoyl-ACP + NADH → NAD + 4-methyl-hexanoyl-ACP  (cytosol)
   Genes: GAP

117. 4-methyl-hexanoyl-ACP:malonyl-[acyl-carrier-protein] C-acyltransferase (decarboxylating) (rxn05363), EC 2.3.1.0
   H+ + Malonyl-acyl-carrierprotein- + 4-methyl-hexanoyl-ACP → CO2 + ACP + 6-methyl-3-oxo-octanoyl-ACP  (cytosol)
   Genes: peg_387 and peg_392

118. 6-methyl-3-oxo-octanoyl-ACP:NADP+ oxidoreductase (rxn05364), EC 1.1.1.0
   H+ + NADPH + 6-methyl-3-oxo-octanoyl-ACP ⇌ NADP + 6-methyl-3-hydroxy-octanoyl-ACP  (cytosol)
   Genes: peg_391

119. 6-methyl-3-hydroxy-octanoyl-ACP hydro-lyase (rxn05365), EC 4.2.1.0
   6-methyl-3-hydroxy-octanoyl-ACP ⇌ H2O + 6-methyl-trans-oct-2-enoyl-ACP  (cytosol)
   Genes: peg_394

120. 6-methyl-trans-oct-2-enoyl-ACP:NADP+ oxidoreductase (A-specific) (rxn05366), EC 1.3.1.0
   H+ + 6-methyl-trans-oct-2-enoyl-ACP + NADPH → 6-methyl-octanoyl-ACP + NADP  (cytosol)
   Genes: GAP

121. 6-methyl-octanoyl-ACP:malonyl-[acyl-carrier-protein] C-acyltransferase (decarboxylating) (rxn05367), EC 2.3.1.0
   H+ + 6-methyl-octanoyl-ACP + Malonyl-acyl-carrierprotein- → CO2 + ACP + 8-methyl-3-oxo-decanoyl-ACP  (cytosol)
   Genes: peg_387 and peg_392

122. 8-methyl-3-oxo-decanoyl-ACP:NADP+ oxidoreductase (rxn05368), EC 1.1.1.0
   H+ + NADPH + 8-methyl-3-oxo-decanoyl-ACP ⇌ 8-methyl-3-hydroxy-decanoyl-ACP + NADP  (cytosol)
   Genes: peg_391

123. 8-methyl-3-hydroxy-decanoyl-ACP hydro-lyase (rxn05369), EC 4.2.1.0
   8-methyl-3-hydroxy-decanoyl-ACP ⇌ H2O + 8-methyl-trans-dec-2-enoyl-ACP  (cytosol)
   Genes: peg_394

124. 8-methyl-trans-dec-2-enoyl-ACP:NADP+ oxidoreductase (A-specific) (rxn05370), EC 1.3.1.0
   H+ + 8-methyl-trans-dec-2-enoyl-ACP + NADPH → NADP + 8-methyl-decanoyl-ACP  (cytosol)
   Genes: GAP

125. 8-methyl-decanoyl-ACP:malonyl-[acyl-carrier-protein] C-acyltransferase (decarboxylating) (rxn05371), EC 2.3.1.0
   H+ + Malonyl-acyl-carrierprotein- + 8-methyl-decanoyl-ACP → 10-methyl-3-oxo-dodecanoyl-ACP + CO2 + ACP  (cytosol)
   Genes: peg_387 and peg_392

126. 10-methyl-3-oxo-dodecanoyl-ACP:NADP+ oxidoreductase (rxn05372), EC 1.1.1.0
   H+ + 10-methyl-3-oxo-dodecanoyl-ACP + NADPH ⇌ 10-methyl-3-hydroxy-dodecanoyl-ACP + NADP  (cytosol)
   Genes: peg_391

127. 10-methyl-3-hydroxy-dodecanoyl-ACP hydro-lyase (rxn05373), EC 4.2.1.0
   10-methyl-3-hydroxy-dodecanoyl-ACP ⇌ H2O + 10-methyl-trans-dodec-2-enoyl-ACP  (cytosol)
   Genes: peg_394

128. 10-methyl-trans-dodec-2-enoyl-ACP:NAD+ oxidoreductase (A-specific) (rxn05436), EC 1.3.1.0
   H+ + 10-methyl-trans-dodec-2-enoyl-ACP + NADH → 10-methyl-dodecanoyl-ACP + NAD  (cytosol)
   Genes: GAP